# Cardiolipin Biosynthesis CL(i-12:0/13:0/18:2(9Z,11Z)/i-22:0) (SMP0227996)

Organism: Homo sapiens
Category: Metabolite Pathway / Metabolic

## Summary
Cardiolipin (CL) is an important component of the inner mitochondrial membrane where it constitutes about 20% of the total lipid composition. It is essential for the optimal function of numerous enzymes that are involved in mitochondrial energy metabolism (Wikipedia). Cardiolipin biosynthesis occurs mainly in the mitochondria, but there also exists an alternative synthesis route for CDP-diacylglycerol that takes place in the endoplasmic reticulum. This second route may supplement this pathway. All membrane-localized enzymes are coloured dark green in the image. First, dihydroxyacetone phosphate (or glycerone phosphate) from glycolysis is used by the cytosolic enzyme glycerol-3-phosphate dehydrogenase [NAD(+)] to synthesize sn-glycerol 3-phosphate. Second, the mitochondrial outer membrane enzyme glycerol-3-phosphate acyltransferase esterifies an acyl-group to the sn-1 position of sn-glycerol 3-phosphate to form 1-acyl-sn-glycerol 3-phosphate (lysophosphatidic acid or LPA). Third, the enzyme 1-acyl-sn-glycerol-3-phosphate acyltransferase converts LPA into phosphatidic acid (PA or 1,2-diacyl-sn-glycerol 3-phosphate) by esterifying an acyl-group to the sn-2 position of the glycerol backbone. PA is then transferred to the inner mitochondrial membrane to continue cardiolipin synthesis. Fourth, magnesium-dependent phosphatidate cytidylyltransferase catalyzes the conversion of PA into CDP-diacylglycerol. Fifth, CDP-diacylglycerol--glycerol-3-phosphate 3-phosphatidyltransferase synthesizes phosphatidylglycerophosphate (PGP). Sixth, phosphatidylglycerophosphatase and protein-tyrosine phosphatase dephosphorylates PGP to form phosphatidylglycerol (PG). Last, cardiolipin synthase catalyzes the synthesis of cardiolipin by transferring a phosphatidyl group from a second CDP-diacylglycerol to PG. It requires a divalent metal cation cofactor.

## Reactions among these elements
1. Dihydroxyacetone phosphate + NADH => Glycerol 3-phosphate + NAD; catalyst: Glycerol-3-phosphate dehydrogenase [NAD(+)], cytoplasmic (GPD1)
2. Isododecanoyl-CoA + Glycerol 3-phosphate => Coenzyme A + LysoPA(i-12:0/0:0); catalyst: Glycerol-3-phosphate acyltransferase (GPAM)

## Proteins
Glycerol-3-phosphate dehydrogenase [NAD(+)], cytoplasmic (GPD1, P21695); 1-Acyl-sn-glycerol-3-phosphate acyltransferase epsilon (AGPAT5, Q9NUQ2); Phosphatidate cytidylyltransferase 2 (CDS2, O95674); CDP-diacylglycerol--glycerol-3-phosphate 3-phosphatidyltransferase, mitochondrial (PGS1, Q32NB8); Phosphatidylglycerophosphatase and protein-tyrosine phosphatase 1 (PTPMT1, Q8WUK0); Cardiolipin synthase (CRLS1, Q9UJA2); Glycerol-3-phosphate acyltransferase

## Genes in the diagram
GPAM

## Metabolites
CDP-DG(18:2(9Z,11Z)/i-22:0); Coenzyme A; Cytidine monophosphate; Cytidine triphosphate; Dihydroxyacetone phosphate; Glycerol 3-phosphate; Hydrogen Ion; Isododecanoyl-CoA; LysoPA(i-12:0/0:0); NAD; NADH; PG(16:0/16:0); Phosphate; Pyrophosphate; Tridecanoyl-CoA; Water

## References
PMID 16678169, PMID 21173190, PMID 22409430, PMID 16460752, PMID 24549054, PMID 7772607, PMID 14702039, PMID 17974005